Glucosinolate biosynthesis in Enterobacter cloacae subsp. cloacae ENHKU01
Subsystem of Path2Models BMID000000142798, a genome-scale metabolic model of Enterobacter cloacae subsp. cloacae ENHKU01. It holds 3 reactions and 3 genes.
The model assigns no subsystems; reactions are grouped by the KEGG pathway of their KEGG reaction, so a group may be only a fragment of its pathway. Arrows are two-way because the pipeline did not curate directions.

1. L-Valine:2-oxoglutarate aminotransferase (MNXR32586_i), EC 2.6.1.42, 2.6.1.6
   3-methyl-2-oxobutanoate + L-glutamate <=> L-valine zwitterion + 2-oxoglutarate  (intracellular)
   Genes: ECENHK_21480 or ECENHK_00940 or ECENHK_15490

2. L-Isoleucine:2-oxoglutarate aminotransferase (MNXR31743_i), EC 2.6.1.42, 2.6.1.67
   2-oxoglutarate + L-isoleucine zwitterion <=> (S)-3-methyl-2-oxovalerate + L-glutamate  (intracellular)
   Genes: ECENHK_21480

3. L-Leucine:2-oxoglutarate aminotransferase (MNXR31792_i), EC 2.6.1.42, 2.6.1.6, 2.6.1.67
   4-methyl-2-oxopentanoate + L-glutamate <=> L-leucine zwitterion + 2-oxoglutarate  (intracellular)
   Genes: ECENHK_21480